Pathway: Fatty acid degradation - Pseudoalteromonas sp. CF6-2
KEGG pathway pscf00071
Organism: Pseudoalteromonas sp. CF6-2 (Prokaryotes > Bacteria > other Gammaproteobacteria > Pseudoalteromonas)
Derived from the reference map by orthology, which does not show that the pathway is active here.
Only part of this genome's gene assignments is listed here.
Class: Metabolism > Lipid metabolism

beta-Oxidation (module M00087, complete in this genome):
Step 1: Palmitoyl-CoA => trans-Hexadec-2-enoyl-CoA. Reaction R01279.
Step 2: trans-Hexadec-2-enoyl-CoA <=> (S)-3-Hydroxyhexadecanoyl-CoA. (S)-3-Hydroxyhexadecanoyl-CoA <=> trans-Hexadec-2-enoyl-CoA + H2O (R04738, EC 4.2.1.17). Catalysed by 3-hydroxyacyl-CoA dehydrogenase / enoyl-CoA hydratase / 3-hydroxybutyryl-CoA epimerase: fadJ (L3Q70_11480); 3-hydroxyacyl-CoA dehydrogenase / enoyl-CoA hydratase / 3-hydroxybutyryl-CoA epimerase / enoyl-CoA isomerase: fadB (L3Q70_00050).
Step 3: (S)-3-Hydroxyhexadecanoyl-CoA <=> 3-Oxopalmitoyl-CoA. (S)-3-Hydroxyhexadecanoyl-CoA + NAD+ <=> 3-Oxopalmitoyl-CoA + NADH + H+ (R04737, EC 1.1.1.35). Catalysed by 3-hydroxyacyl-CoA dehydrogenase / enoyl-CoA hydratase / 3-hydroxybutyryl-CoA epimerase: fadJ; 3-hydroxyacyl-CoA dehydrogenase / enoyl-CoA hydratase / 3-hydroxybutyryl-CoA epimerase / enoyl-CoA isomerase: fadB.
Step 4: 3-Oxopalmitoyl-CoA <=> Tetradecanoyl-CoA + Acetyl-CoA. Tetradecanoyl-CoA + Acetyl-CoA <=> CoA + 3-Oxopalmitoyl-CoA (R03991, EC 2.3.1.16). Catalysed by acetyl-CoA acyltransferase: fadA (L3Q70_00045), fadI (L3Q70_11485).
Step 5: Tetradecanoyl-CoA => trans-Tetradec-2-enoyl-CoA. Reaction R03990.
Step 6: trans-Tetradec-2-enoyl-CoA <=> (S)-3-Hydroxytetradecanoyl-CoA. (S)-3-Hydroxytetradecanoyl-CoA <=> trans-Tetradec-2-enoyl-CoA + H2O (R04740, EC 4.2.1.17). Catalysed by 3-hydroxyacyl-CoA dehydrogenase / enoyl-CoA hydratase / 3-hydroxybutyryl-CoA epimerase: fadJ; 3-hydroxyacyl-CoA dehydrogenase / enoyl-CoA hydratase / 3-hydroxybutyryl-CoA epimerase / enoyl-CoA isomerase: fadB.
Step 7: (S)-3-Hydroxytetradecanoyl-CoA <=> 3-Oxotetradecanoyl-CoA. (S)-3-Hydroxytetradecanoyl-CoA + NAD+ <=> 3-Oxotetradecanoyl-CoA + NADH (R04739, EC 1.1.1.35). Catalysed by 3-hydroxyacyl-CoA dehydrogenase / enoyl-CoA hydratase / 3-hydroxybutyryl-CoA epimerase: fadJ; 3-hydroxyacyl-CoA dehydrogenase / enoyl-CoA hydratase / 3-hydroxybutyryl-CoA epimerase / enoyl-CoA isomerase: fadB.
Step 8: 3-Oxotetradecanoyl-CoA <=> Lauroyl-CoA + Acetyl-CoA. Lauroyl-CoA + Acetyl-CoA <=> CoA + 3-Oxotetradecanoyl-CoA (R03858, EC 2.3.1.16). Catalysed by acetyl-CoA acyltransferase: fadA, fadI.
Step 9: Lauroyl-CoA => 2-trans-Dodecenoyl-CoA. Reaction R03857.
Step 10: 2-trans-Dodecenoyl-CoA <=> (S)-3-Hydroxydodecanoyl-CoA. (S)-3-Hydroxydodecanoyl-CoA <=> 2-trans-Dodecenoyl-CoA + H2O (R04170, EC 4.2.1.17). Catalysed by 3-hydroxyacyl-CoA dehydrogenase / enoyl-CoA hydratase / 3-hydroxybutyryl-CoA epimerase: fadJ; 3-hydroxyacyl-CoA dehydrogenase / enoyl-CoA hydratase / 3-hydroxybutyryl-CoA epimerase / enoyl-CoA isomerase: fadB.
Step 11: (S)-3-Hydroxydodecanoyl-CoA <=> 3-Oxododecanoyl-CoA. (S)-3-Hydroxydodecanoyl-CoA + NAD+ <=> 3-Oxododecanoyl-CoA + NADH + H+ (R04741, EC 1.1.1.35). Catalysed by 3-hydroxyacyl-CoA dehydrogenase / enoyl-CoA hydratase / 3-hydroxybutyryl-CoA epimerase: fadJ; 3-hydroxyacyl-CoA dehydrogenase / enoyl-CoA hydratase / 3-hydroxybutyryl-CoA epimerase / enoyl-CoA isomerase: fadB.
Step 12: 3-Oxododecanoyl-CoA <=> Decanoyl-CoA + Acetyl-CoA. Decanoyl-CoA + Acetyl-CoA <=> CoA + 3-Oxododecanoyl-CoA (R04742, EC 2.3.1.16). Catalysed by acetyl-CoA acyltransferase: fadA, fadI.
Step 13: Decanoyl-CoA => trans-Dec-2-enoyl-CoA. Reaction R04754.
Step 14: trans-Dec-2-enoyl-CoA <=> (S)-Hydroxydecanoyl-CoA. (S)-Hydroxydecanoyl-CoA <=> trans-Dec-2-enoyl-CoA + H2O (R04744, EC 4.2.1.17). Catalysed by 3-hydroxyacyl-CoA dehydrogenase / enoyl-CoA hydratase / 3-hydroxybutyryl-CoA epimerase: fadJ; 3-hydroxyacyl-CoA dehydrogenase / enoyl-CoA hydratase / 3-hydroxybutyryl-CoA epimerase / enoyl-CoA isomerase: fadB.
Step 15: (S)-Hydroxydecanoyl-CoA <=> 3-Oxodecanoyl-CoA. Reaction R04743.
Step 16: 3-Oxodecanoyl-CoA <=> Octanoyl-CoA + Acetyl-CoA. Octanoyl-CoA + Acetyl-CoA <=> CoA + 3-Oxodecanoyl-CoA (R03778, EC 2.3.1.16). Catalysed by acetyl-CoA acyltransferase: fadA, fadI.
Step 17: Octanoyl-CoA => trans-Oct-2-enoyl-CoA. Reaction R03777.
Step 18: trans-Oct-2-enoyl-CoA <=> (S)-3-Hydroxyoctanoyl-CoA. (S)-3-Hydroxyoctanoyl-CoA <=> trans-Oct-2-enoyl-CoA + H2O (R04746, EC 4.2.1.17). Catalysed by 3-hydroxyacyl-CoA dehydrogenase / enoyl-CoA hydratase / 3-hydroxybutyryl-CoA epimerase: fadJ; 3-hydroxyacyl-CoA dehydrogenase / enoyl-CoA hydratase / 3-hydroxybutyryl-CoA epimerase / enoyl-CoA isomerase: fadB.
Step 19: (S)-3-Hydroxyoctanoyl-CoA <=> 3-Oxooctanoyl-CoA. (S)-3-Hydroxyoctanoyl-CoA + NAD+ <=> 3-Oxooctanoyl-CoA + NADH + H+ (R04745, EC 1.1.1.35). Catalysed by 3-hydroxyacyl-CoA dehydrogenase / enoyl-CoA hydratase / 3-hydroxybutyryl-CoA epimerase: fadJ; 3-hydroxyacyl-CoA dehydrogenase / enoyl-CoA hydratase / 3-hydroxybutyryl-CoA epimerase / enoyl-CoA isomerase: fadB.
Step 20: 3-Oxooctanoyl-CoA <=> Hexanoyl-CoA + Acetyl-CoA. Hexanoyl-CoA + Acetyl-CoA <=> CoA + 3-Oxooctanoyl-CoA (R04747, EC 2.3.1.16). Catalysed by acetyl-CoA acyltransferase: fadA, fadI.
Step 21: Hexanoyl-CoA => trans-Hex-2-enoyl-CoA. Reaction R04751.
Step 22: trans-Hex-2-enoyl-CoA <=> (S)-Hydroxyhexanoyl-CoA. (S)-Hydroxyhexanoyl-CoA <=> trans-Hex-2-enoyl-CoA + H2O (R04749, EC 4.2.1.17). Catalysed by 3-hydroxyacyl-CoA dehydrogenase / enoyl-CoA hydratase / 3-hydroxybutyryl-CoA epimerase: fadJ; 3-hydroxyacyl-CoA dehydrogenase / enoyl-CoA hydratase / 3-hydroxybutyryl-CoA epimerase / enoyl-CoA isomerase: fadB.
Step 23: (S)-Hydroxyhexanoyl-CoA <=> 3-Oxohexanoyl-CoA. (S)-Hydroxyhexanoyl-CoA + NAD+ <=> 3-Oxohexanoyl-CoA + NADH + H+ (R04748, EC 1.1.1.35). Catalysed by 3-hydroxyacyl-CoA dehydrogenase / enoyl-CoA hydratase / 3-hydroxybutyryl-CoA epimerase: fadJ; 3-hydroxyacyl-CoA dehydrogenase / enoyl-CoA hydratase / 3-hydroxybutyryl-CoA epimerase / enoyl-CoA isomerase: fadB.
Step 24: 3-Oxohexanoyl-CoA <=> Butanoyl-CoA + Acetyl-CoA. Acetyl-CoA + Butanoyl-CoA <=> CoA + 3-Oxohexanoyl-CoA (R01177, EC 2.3.1.16, 2.3.1.9). Catalysed by acetyl-CoA C-acetyltransferase: L3Q70_08200; acetyl-CoA acyltransferase: fadA, fadI.
Step 25: Butanoyl-CoA => Crotonoyl-CoA. Reaction R01175.
Step 26: Crotonoyl-CoA <=> (S)-3-Hydroxybutanoyl-CoA. (S)-3-Hydroxybutanoyl-CoA <=> Crotonoyl-CoA + H2O (R03026, EC 4.2.1.17). Catalysed by 3-hydroxyacyl-CoA dehydrogenase / enoyl-CoA hydratase / 3-hydroxybutyryl-CoA epimerase: fadJ; 3-hydroxyacyl-CoA dehydrogenase / enoyl-CoA hydratase / 3-hydroxybutyryl-CoA epimerase / enoyl-CoA isomerase: fadB.
Step 27: (S)-3-Hydroxybutanoyl-CoA <=> Acetoacetyl-CoA. (S)-3-Hydroxybutanoyl-CoA + NAD+ <=> Acetoacetyl-CoA + NADH + H+ (R01975, EC 1.1.1.35). Catalysed by 3-hydroxyacyl-CoA dehydrogenase / enoyl-CoA hydratase / 3-hydroxybutyryl-CoA epimerase: fadJ; 3-hydroxyacyl-CoA dehydrogenase / enoyl-CoA hydratase / 3-hydroxybutyryl-CoA epimerase / enoyl-CoA isomerase: fadB.
Step 28: Acetoacetyl-CoA <=> Acetyl-CoA. 2 Acetyl-CoA <=> CoA + Acetoacetyl-CoA (R00238, EC 2.3.1.16, 2.3.1.9). Catalysed by acetyl-CoA C-acetyltransferase: L3Q70_08200; acetyl-CoA acyltransferase: fadA, fadI.

Further reactions:
- (S)-3-Hydroxybutanoyl-CoA <=> (R)-3-Hydroxybutanoyl-CoA (R03276, EC 5.1.2.3). Catalysed by 3-hydroxyacyl-CoA dehydrogenase / enoyl-CoA hydratase / 3-hydroxybutyryl-CoA epimerase: fadJ; 3-hydroxyacyl-CoA dehydrogenase / enoyl-CoA hydratase / 3-hydroxybutyryl-CoA epimerase / enoyl-CoA isomerase: fadB.
- cis,cis-3,6-Dodecadienoyl-CoA <=> trans,cis-Lauro-2,6-dienoyl-CoA (R04756, EC 5.3.3.8). Catalysed by 3-hydroxyacyl-CoA dehydrogenase / enoyl-CoA hydratase / 3-hydroxybutyryl-CoA epimerase / enoyl-CoA isomerase: fadB.
- Primary alcohol <=> Aldehyde. Primary alcohol + NAD+ <=> Aldehyde + NADH + H+ (R00623, EC 1.1.1.1). Catalysed by alcohol dehydrogenase, propanol-preferring: adhP (L3Q70_18345).

Modules complete in this genome:
- beta-Oxidation (M00087)
